A KEGG organism pathway
Organism: Shewanella algae (Prokaryotes > Bacteria > other Gammaproteobacteria > Shewanella)
Projected from a reference pathway through KEGG orthologs, so not all of it need apply to this organism.
Only part of this genome's gene assignments is listed here.

Reaction sequence 1
1) L-Aspartate => 4-Phospho-L-aspartate. ATP + L-Aspartate <=> ADP + 4-Phospho-L-aspartate (R00480, EC 2.7.2.4). Catalysed by aspartate kinase: BS332_00135, BS332_03300; bifunctional aspartokinase / homoserine dehydrogenase 1: BS332_01005.
2) 4-Phospho-L-aspartate => L-Aspartate 4-semialdehyde. L-Aspartate 4-semialdehyde + Orthophosphate + NADP+ <=> 4-Phospho-L-aspartate + NADPH + H+ (R02291, EC 1.2.1.11). Catalysed by aspartate-semialdehyde dehydrogenase: BS332_16075.
3) L-Aspartate 4-semialdehyde => L-Homoserine. L-Homoserine + NAD+ <=> L-Aspartate 4-semialdehyde + NADH + H+ (R01773, EC 1.1.1.3). Catalysed by bifunctional aspartokinase / homoserine dehydrogenase 1: BS332_01005. Alternatively: L-Homoserine + NADP+ <=> L-Aspartate 4-semialdehyde + NADPH + H+ (R01775, EC 1.1.1.3). Catalysed by bifunctional aspartokinase / homoserine dehydrogenase 1: BS332_01005.
4) L-Homoserine => O-Phospho-L-homoserine. ATP + L-Homoserine <=> ADP + O-Phospho-L-homoserine (R01771, EC 2.7.1.39). Catalysed by homoserine kinase: BS332_01000.
5) O-Phospho-L-homoserine => L-Threonine. O-Phospho-L-homoserine + H2O <=> L-Threonine + Orthophosphate (R01466, EC 4.2.3.1). Catalysed by threonine synthase: BS332_00995.

Reaction sequence 2
1) Oxaloacetate + Acetyl-CoA => Citrate. Citrate + CoA <=> Acetyl-CoA + H2O + Oxaloacetate (R00351, EC 2.3.3.1, 2.3.3.5). Catalysed by citrate synthase: BS332_20940; 2-methylcitrate synthase: BS332_09225.
2) Citrate => Isocitrate. Citrate <=> cis-Aconitate + H2O (R01325, EC 4.2.1.3). Catalysed by aconitate hydratase 2 / 2-methylisocitrate dehydratase: BS332_09690; aconitate hydratase A / 2-methylisocitrate dehydratase: BS332_03015. Then: Isocitrate <=> cis-Aconitate + H2O (R01900, EC 4.2.1.3). Catalysed by aconitate hydratase 2 / 2-methylisocitrate dehydratase: BS332_09690; aconitate hydratase A / 2-methylisocitrate dehydratase: BS332_03015. Alternatively: Citrate <=> Isocitrate (R01324, EC 4.2.1.3). Catalysed by aconitate hydratase 2 / 2-methylisocitrate dehydratase: BS332_09690; aconitate hydratase A / 2-methylisocitrate dehydratase: BS332_03015.
3) Isocitrate => 2-Oxoglutarate. Isocitrate + NADP+ <=> Oxalosuccinate + NADPH + H+ (R01899, EC 1.1.1.42). Catalysed by isocitrate dehydrogenase: BS332_19475. Then: Oxalosuccinate <=> 2-Oxoglutarate + CO2 (R00268, EC 1.1.1.42). Catalysed by isocitrate dehydrogenase: BS332_19475. Alternatively: Isocitrate + NADP+ <=> 2-Oxoglutarate + CO2 + NADPH + H+ (R00267, EC 1.1.1.42). Catalysed by isocitrate dehydrogenase: BS332_19475. Alternatively: Isocitrate + NAD+ <=> 2-Oxoglutarate + CO2 + NADH + H+ (R00709, EC 1.1.1.41). Catalysed by isocitrate dehydrogenase (NAD+): BS332_00380.

Reaction sequence 3
1) 3-Phospho-D-glycerate <=> 3-Phosphonooxypyruvate. 3-Phospho-D-glycerate + NAD+ <=> 3-Phosphonooxypyruvate + NADH + H+ (R01513, EC 1.1.1.95). Catalysed by D-3-phosphoglycerate dehydrogenase / 2-oxoglutarate reductase: BS332_02920.
2) 3-Phosphonooxypyruvate <=> O-Phospho-L-serine. O-Phospho-L-serine + 2-Oxoglutarate <=> 3-Phosphonooxypyruvate + L-Glutamate (R04173, EC 2.6.1.52). Catalysed by phosphoserine aminotransferase: BS332_18300.
3) O-Phospho-L-serine => L-Serine. O-Phospho-L-serine + H2O <=> L-Serine + Orthophosphate (R00582, EC 3.1.3.3). Catalysed by phosphoserine phosphatase: BS332_13125.

Reaction sequence 4 (genes listed for only part of it)
1) Chorismate => Anthranilate. Reaction R00985 or R00986.
2) Anthranilate => N-(5-Phospho-D-ribosyl)anthranilate. Reaction R01073.
3) N-(5-Phospho-D-ribosyl)anthranilate <=> 1-(2-Carboxyphenylamino)-1-deoxy-D-ribulose 5-phosphate (R03509, EC 5.3.1.24). Catalysed by indole-3-glycerol phosphate synthase / phosphoribosylanthranilate isomerase: BS332_15845.
4) 1-(2-Carboxyphenylamino)-1-deoxy-D-ribulose 5-phosphate => Indoleglycerol phosphate. 1-(2-Carboxyphenylamino)-1-deoxy-D-ribulose 5-phosphate <=> Indoleglycerol phosphate + CO2 + H2O (R03508, EC 4.1.1.48). Catalysed by indole-3-glycerol phosphate synthase / phosphoribosylanthranilate isomerase: BS332_15845.
5) Indoleglycerol phosphate => L-Tryptophan. L-Serine + Indoleglycerol phosphate <=> L-Tryptophan + D-Glyceraldehyde 3-phosphate + H2O (R02722, EC 4.2.1.20). Catalysed by tryptophan synthase alpha chain: BS332_15835; tryptophan synthase beta chain: BS332_15840.

Reaction sequence 5
1) L-Serine => O-Acetyl-L-serine. L-Serine + Acetyl-CoA <=> O-Acetyl-L-serine + CoA (R00586, EC 2.3.1.30). Catalysed by serine O-acetyltransferase: BS332_21230.
2) O-Acetyl-L-serine + Hydrogen sulfide => L-Cysteine. O-Acetyl-L-serine + Hydrogen sulfide <=> L-Cysteine + Acetate (R00897, EC 2.5.1.47). Catalysed by cysteine synthase: BS332_16440, BS332_19005.

Reaction sequence 6 (genes listed for only part of it)
1) L-Aspartate => 4-Phospho-L-aspartate. Reaction R00480 (BS332_00135, BS332_03300, BS332_01005), as in step 1 of reaction sequence 1.
2) 4-Phospho-L-aspartate => L-Aspartate 4-semialdehyde. Reaction R02291 (BS332_16075), as in step 2 of reaction sequence 1.
3) L-Aspartate 4-semialdehyde => L-Homoserine. Reaction R01773 (BS332_01005), as in step 3 of reaction sequence 1. Alternatively: Reaction R01775 (BS332_01005), as in step 3 of reaction sequence 1.
4) L-Homoserine => O-Succinyl-L-homoserine. Succinyl-CoA + L-Homoserine <=> CoA + O-Succinyl-L-homoserine (R01777, EC 2.3.1.46). Catalysed by homoserine O-acetyltransferase/O-succinyltransferase: BS332_16995; homoserine O-succinyltransferase/O-acetyltransferase: BS332_15080.
5) O-Succinyl-L-homoserine => L-Cystathionine. Reaction R03260.
6) From the product of step 3: L-Homoserine => O-Phospho-L-homoserine. Reaction R01771 (BS332_01000), as in step 4 of reaction sequence 1.
7) O-Phospho-L-homoserine => L-Cystathionine. Reaction R13363.
8) L-Cystathionine => L-Homocysteine. Reaction R01286.
9) L-Homocysteine => L-Methionine. 5-Methyltetrahydrofolate + L-Homocysteine <=> Tetrahydrofolate + L-Methionine (R00946, EC 2.1.1.13). Catalysed by 5-methyltetrahydrofolate--homocysteine methyltransferase: BS332_11055. Alternatively: 5-Methyltetrahydropteroyltri-L-glutamate + L-Homocysteine <=> Tetrahydropteroyltri-L-glutamate + L-Methionine (R04405, EC 2.1.1.14). Catalysed by 5-methyltetrahydropteroyltriglutamate--homocysteine methyltransferase: BS332_02545.

Reaction sequence 7 (genes listed for only part of it)
1) L-Aspartate => 4-Phospho-L-aspartate. Reaction R00480 (BS332_00135, BS332_03300, BS332_01005), as in step 1 of reaction sequence 1.
2) 4-Phospho-L-aspartate => L-Aspartate 4-semialdehyde. Reaction R02291 (BS332_16075), as in step 2 of reaction sequence 1.
3) L-Aspartate 4-semialdehyde => (2S,4S)-4-Hydroxy-2,3,4,5-tetrahydrodipicolinate. Reaction R10147.
4) (2S,4S)-4-Hydroxy-2,3,4,5-tetrahydrodipicolinate => 2,3,4,5-Tetrahydrodipicolinate. Reaction R04198 or R04199.
5) 2,3,4,5-Tetrahydrodipicolinate => N-Succinyl-2-L-amino-6-oxoheptanedioate. Succinyl-CoA + 2,3,4,5-Tetrahydrodipicolinate + H2O <=> CoA + N-Succinyl-2-L-amino-6-oxoheptanedioate (R04365, EC 2.3.1.117). Catalysed by 2,3,4,5-tetrahydropyridine-2,6-dicarboxylate N-succinyltransferase: BS332_00630.
6) N-Succinyl-2-L-amino-6-oxoheptanedioate => N-Succinyl-LL-2,6-diaminoheptanedioate. N-Succinyl-LL-2,6-diaminoheptanedioate + 2-Oxoglutarate <=> N-Succinyl-2-L-amino-6-oxoheptanedioate + L-Glutamate (R04475, EC 2.6.1.17). Catalysed by acetylornithine/N-succinyldiaminopimelate aminotransferase: BS332_10680.
7) N-Succinyl-LL-2,6-diaminoheptanedioate => LL-2,6-Diaminoheptanedioate. Reaction R02734.
8) LL-2,6-Diaminoheptanedioate <=> meso-2,6-Diaminoheptanedioate (R02735, EC 5.1.1.7). Catalysed by diaminopimelate epimerase: BS332_05080.
9) meso-2,6-Diaminoheptanedioate => L-Lysine. Reaction R00451.

Reaction sequence 8
1) Chorismate <=> Prephenate (R01715, EC 5.4.99.5). Catalysed by chorismate mutase / prephenate dehydrogenase: tyrA (BS332_01065).
2) Prephenate => 3-(4-Hydroxyphenyl)pyruvate. Prephenate + NAD+ <=> 3-(4-Hydroxyphenyl)pyruvate + CO2 + NADH + H+ (R01728, EC 1.3.1.12). Catalysed by chorismate mutase / prephenate dehydrogenase: tyrA.
3) 3-(4-Hydroxyphenyl)pyruvate => L-Tyrosine. L-Tyrosine + 2-Oxoglutarate <=> 3-(4-Hydroxyphenyl)pyruvate + L-Glutamate (R00734, EC 2.6.1.1, 2.6.1.9). Catalysed by aspartate aminotransferase: BS332_18115, BS332_18295; histidinol-phosphate aminotransferase: BS332_01820.

Further reactions
- (R)-2,3-Dihydroxy-3-methylbutanoate => 3-Methyl-2-oxobutanoic acid. (R)-2,3-Dihydroxy-3-methylbutanoate <=> 3-Methyl-2-oxobutanoic acid + H2O (R04441, EC 4.2.1.9). Catalysed by dihydroxy-acid dehydratase: BS332_05240.
- 3-Methyl-2-oxobutanoic acid <=> L-Valine. L-Valine + 2-Oxoglutarate <=> 3-Methyl-2-oxobutanoic acid + L-Glutamate (R01214, EC 2.6.1.42). Catalysed by branched-chain amino acid aminotransferase: BS332_09205.
- (R)-2,3-Dihydroxy-3-methylpentanoate => (S)-3-Methyl-2-oxopentanoic acid. (R)-2,3-Dihydroxy-3-methylpentanoate <=> (S)-3-Methyl-2-oxopentanoic acid + H2O (R05070, EC 4.2.1.9). Catalysed by dihydroxy-acid dehydratase: BS332_05240.
- (S)-3-Methyl-2-oxopentanoic acid <=> L-Isoleucine. L-Isoleucine + 2-Oxoglutarate <=> (S)-3-Methyl-2-oxopentanoic acid + L-Glutamate (R02199, EC 2.6.1.42). Catalysed by branched-chain amino acid aminotransferase: BS332_09205.
- N-Acetyl-L-glutamate => N-Acetyl-L-glutamate 5-phosphate. ATP + N-Acetyl-L-glutamate <=> ADP + N-Acetyl-L-glutamate 5-phosphate (R02649, EC 2.7.2.8). Catalysed by acetylglutamate kinase: BS332_05790.
- N-Acetyl-L-glutamate 5-semialdehyde => N-Acetylornithine. N-Acetylornithine + 2-Oxoglutarate <=> N-Acetyl-L-glutamate 5-semialdehyde + L-Glutamate (R02283, EC 2.6.1.11). Catalysed by acetylornithine/N-succinyldiaminopimelate aminotransferase: BS332_10680.
- D-Glyceraldehyde 3-phosphate <=> 3-Phospho-D-glyceroyl phosphate. D-Glyceraldehyde 3-phosphate + Orthophosphate + NAD+ <=> 3-Phospho-D-glyceroyl phosphate + NADH + H+ (R01061, EC 1.2.1.12). Catalysed by glyceraldehyde 3-phosphate dehydrogenase (phosphorylating): BS332_18475.
- 3-Phospho-D-glycerate <=> 2-Phospho-D-glycerate. 2-Phospho-D-glycerate <=> 3-Phospho-D-glycerate (R01518, EC 5.4.2.12). Catalysed by 2,3-bisphosphoglycerate-independent phosphoglycerate mutase: BS332_07020.
- S-Adenosyl-L-homocysteine => S-Ribosyl-L-homocysteine. S-Adenosyl-L-homocysteine + H2O <=> S-Ribosyl-L-homocysteine + Adenine (R00194, EC 3.2.2.9). Catalysed by adenosylhomocysteine nucleosidase: BS332_01260.
- S-Ribosyl-L-homocysteine => L-Homocysteine. S-Ribosyl-L-homocysteine <=> (S)-4,5-Dihydroxypentane-2,3-dione + L-Homocysteine (R01291, EC 4.4.1.21). Catalysed by S-ribosylhomocysteine lyase: BS332_01565.
- D-Ribulose 5-phosphate <=> D-Ribose 5-phosphate. D-Ribose 5-phosphate <=> D-Ribulose 5-phosphate (R01056, EC 5.3.1.6). Catalysed by ribose 5-phosphate isomerase A: BS332_02780.
- D-Fructose 1,6-bisphosphate <=> D-Glyceraldehyde 3-phosphate. D-Fructose 1,6-bisphosphate <=> Glycerone phosphate + D-Glyceraldehyde 3-phosphate (R01068, EC 4.1.2.13). Catalysed by fructose-bisphosphate aldolase, class II: BS332_11990.
- L-Glutamate => L-Glutamyl 5-phosphate. ATP + L-Glutamate <=> ADP + L-Glutamyl 5-phosphate (R00239, EC 2.7.2.11). Catalysed by glutamate 5-kinase: BS332_10040.
- Phenylpyruvate => L-Phenylalanine. L-Phenylalanine + 2-Oxoglutarate <=> Phenylpyruvate + L-Glutamate (R00694, EC 2.6.1.1, 2.6.1.9). Catalysed by aspartate aminotransferase: BS332_18115, BS332_18295; histidinol-phosphate aminotransferase: BS332_01820.
- D-Ribose 5-phosphate => 5-Phospho-alpha-D-ribose 1-diphosphate. ATP + D-Ribose 5-phosphate <=> AMP + 5-Phospho-alpha-D-ribose 1-diphosphate (R01049, EC 2.7.6.1). Catalysed by ribose-phosphate pyrophosphokinase: BS332_09415.
- 5-Phospho-alpha-D-ribose 1-diphosphate => 1-(5-Phospho-D-ribosyl)-ATP. 1-(5-Phospho-D-ribosyl)-ATP + Diphosphate <=> ATP + 5-Phospho-alpha-D-ribose 1-diphosphate (R01071, EC 2.4.2.17). Catalysed by ATP phosphoribosyltransferase: BS332_19235.
- 5-(5-Phospho-D-ribosylaminoformimino)-1-(5-phosphoribosyl)-imidazole-4-carboxamide <=> N-(5'-Phospho-D-1'-ribulosylformimino)-5-amino-1-(5''-phospho-D-ribosyl)-4-imidazolecarboxamide (R04640, EC 5.3.1.16). Catalysed by phosphoribosylformimino-5-aminoimidazole carboxamide ribotide isomerase: BS332_19260.
- N-(5'-Phospho-D-1'-ribulosylformimino)-5-amino-1-(5''-phospho-D-ribosyl)-4-imidazolecarboxamide => D-erythro-1-(Imidazol-4-yl)glycerol 3-phosphate. N-(5'-Phospho-D-1'-ribulosylformimino)-5-amino-1-(5''-phospho-D-ribosyl)-4-imidazolecarboxamide + L-Glutamine <=> D-erythro-1-(Imidazol-4-yl)glycerol 3-phosphate + 1-(5'-Phosphoribosyl)-5-amino-4-imidazolecarboxamide + L-Glutamate (R04558, EC 4.3.2.10). Catalysed by imidazole glycerol-phosphate synthase subunit HisF: BS332_19265; imidazole glycerol-phosphate synthase subunit HisH: BS332_19255.
- 3-(Imidazol-4-yl)-2-oxopropyl phosphate => L-Histidinol phosphate. L-Histidinol phosphate + 2-Oxoglutarate <=> 3-(Imidazol-4-yl)-2-oxopropyl phosphate + L-Glutamate (R03243, EC 2.6.1.9). Catalysed by histidinol-phosphate aminotransferase: BS332_01820.
- 3-Methyl-2-oxobutanoic acid => alpha-Isopropylmalate. alpha-Isopropylmalate + CoA <=> Acetyl-CoA + 3-Methyl-2-oxobutanoic acid + H2O (R01213, EC 2.3.3.13). Catalysed by 2-isopropylmalate synthase: BS332_09375.
- L-Aspartate <=> Oxaloacetate. L-Aspartate + 2-Oxoglutarate <=> Oxaloacetate + L-Glutamate (R00355, EC 2.6.1.1). Catalysed by aspartate aminotransferase: BS332_18115, BS332_18295.
- L-Aspartate => L-Asparagine. ATP + L-Aspartate + L-Glutamine + H2O <=> AMP + Diphosphate + L-Asparagine + L-Glutamate (R00578, EC 6.3.5.4). Catalysed by asparagine synthase (glutamine-hydrolysing): asnB (BS332_19790).
- L-Glutamate => L-Glutamine. ATP + L-Glutamate + Ammonia <=> ADP + Orthophosphate + L-Glutamine (R00253, EC 6.3.1.2). Catalysed by glutamine synthetase: BS332_08830.
- L-Threonine <=> Glycine. L-Threonine <=> Glycine + Acetaldehyde (R00751, EC 4.1.2.48). Catalysed by threonine aldolase: BS332_13715.
- Glycine <=> L-Serine. 5,10-Methylenetetrahydrofolate + Glycine + H2O <=> Tetrahydrofolate + L-Serine (R00945, EC 2.1.2.1). Catalysed by glycine hydroxymethyltransferase: glyA (BS332_13835).
- L-Serine => Pyruvate. L-Serine <=> Pyruvate + Ammonia (R00220, EC 4.3.1.17). Catalysed by L-serine dehydratase: BS332_21040.
- O-Phospho-L-serine => L-Cysteine. O-Phospho-L-serine + Hydrogen sulfide <=> L-Cysteine + Orthophosphate (R07274, EC 2.5.1.47). Catalysed by cysteine synthase: BS332_16440, BS332_19005.
- L-Leucine <=> 4-Methyl-2-oxopentanoate. L-Leucine + 2-Oxoglutarate <=> 4-Methyl-2-oxopentanoate + L-Glutamate (R01090, EC 2.6.1.42). Catalysed by branched-chain amino acid aminotransferase: BS332_09205.

Name of this pathway: Biosynthesis of amino acids - Shewanella algae
KEGG pathway salg01230
Class: Pathway map

Modules complete in this genome
- Serine biosynthesis, glycerate-3P => serine (M00020)
- Cysteine biosynthesis, serine => cysteine (M00021)
- Tryptophan biosynthesis, chorismate => tryptophan (M00023)
- Ornithine biosynthesis, glutamate => ornithine (M00028)
- Citrate cycle, first carbon oxidation, oxaloacetate => 2-oxoglutarate (M00010)
- PRPP biosynthesis, ribose-5P => PRPP (M00005)
- Pentose phosphate pathway, non-oxidative phase, fructose-6P => ribose-5P (M00007)
- Proline biosynthesis, glutamate => proline (M00015)
- Threonine biosynthesis, aspartate => homoserine => threonine (M00018)
- Leucine biosynthesis, 2-oxoisovalerate => 2-oxoisocaproate (M00432)
